Benzoate degradation - Klebsiella michiganensis M1
KEGG pathway kom00362
Organism: Klebsiella michiganensis M1 (Prokaryotes > Bacteria > Enterobacteria > Klebsiella)
Projected from a reference pathway through KEGG orthologs, so not all of it need apply to this organism.
Class: Metabolism > Xenobiotics biodegradation and metabolism

## Reactions
  2-Oxo-2,3-dihydrofuran-5-acetate => 3-Oxoadipate. 2-Oxo-2,3-dihydrofuran-5-acetate + H2O <=> 3-Oxoadipate (R02991, EC 3.1.1.24). Catalysed by 3-oxoadipate enol-lactonase: HR38_20045.
  2-Hydroxy-2,4-pentadienoate => 4-Hydroxy-2-oxopentanoate. 2-Hydroxy-2,4-pentadienoate + H2O <=> 4-Hydroxy-2-oxopentanoate (R02601, EC 4.2.1.80). Catalysed by 2-keto-4-pentenoate hydratase: HR38_20975.
  4-Hydroxy-2-oxopentanoate => Acetaldehyde + Pyruvate. Acetaldehyde + Pyruvate <=> 4-Hydroxy-2-oxopentanoate (R00750, EC 4.1.3.39). Catalysed by 4-hydroxy 2-oxovalerate aldolase: HR38_20965.
  Acetaldehyde <=> Acetyl-CoA. Acetaldehyde + CoA + NAD+ <=> Acetyl-CoA + NADH + H+ (R00228, EC 1.2.1.10). Catalysed by acetaldehyde dehydrogenase: HR38_20970.
  2-Hydroxymuconate <=> gamma-Oxalocrotonate (R03966, EC 5.3.2.6). Catalysed by 4-oxalocrotonate tautomerase: HR38_19100, HR38_18250.
  3-Oxoadipate => 3-Oxoadipyl-CoA. Succinyl-CoA + 3-Oxoadipate <=> Succinate + 3-Oxoadipyl-CoA (R02990, EC 2.8.3.6). Catalysed by 3-oxoadipate CoA-transferase, alpha subunit: HR38_20065; 3-oxoadipate CoA-transferase, beta subunit: HR38_20060.
  3-Oxoadipyl-CoA => Succinyl-CoA + Acetyl-CoA. Succinyl-CoA + Acetyl-CoA <=> CoA + 3-Oxoadipyl-CoA (R00829, EC 2.3.1.16, 2.3.1.174). Catalysed by acetyl-CoA acyltransferase: fadA (HR38_06435); 3-oxoadipyl-CoA thiolase: HR38_20055.
  3,4-Dihydroxybenzoate => 3-Carboxy-cis,cis-muconate. 3,4-Dihydroxybenzoate + Oxygen <=> 3-Carboxy-cis,cis-muconate (R01631, EC 1.13.11.3). Catalysed by protocatechuate 3,4-dioxygenase, alpha subunit: HR38_17945; protocatechuate 3,4-dioxygenase, beta subunit: HR38_17950.
  3-Carboxy-cis,cis-muconate => 2-Carboxy-2,5-dihydro-5-oxofuran-2-acetate. 2-Carboxy-2,5-dihydro-5-oxofuran-2-acetate <=> 3-Carboxy-cis,cis-muconate (R03307, EC 5.5.1.2). Catalysed by 3-carboxy-cis,cis-muconate cycloisomerase: HR38_20050.
  2-Carboxy-2,5-dihydro-5-oxofuran-2-acetate <=> 2-Oxo-2,3-dihydrofuran-5-acetate. 2-Carboxy-2,5-dihydro-5-oxofuran-2-acetate <=> 2-Oxo-2,3-dihydrofuran-5-acetate + CO2 (R03470, EC 4.1.1.44). Catalysed by 4-carboxymuconolactone decarboxylase: HR38_20040, HR38_00665, HR38_19200, HR38_05865.
  4-Hydroxybenzoate <=> 3,4-Dihydroxybenzoate. 4-Hydroxybenzoate + Oxygen + NADPH + H+ <=> 3,4-Dihydroxybenzoate + NADP+ + H2O (R01298, EC 1.14.13.2). Catalysed by p-hydroxybenzoate 3-monooxygenase: HR38_08930.
  3-Hydroxypimeloyl-CoA => 3-Oxopimeloyl-CoA. 3-Hydroxypimeloyl-CoA + NAD+ <=> 3-Oxopimeloyl-CoA + NADH + H+ (R05305, EC 1.1.1.35). Catalysed by 3-hydroxyacyl-CoA dehydrogenase / enoyl-CoA hydratase / 3-hydroxybutyryl-CoA epimerase: fadJ (HR38_24785); 3-hydroxyacyl-CoA dehydrogenase / enoyl-CoA hydratase / 3-hydroxybutyryl-CoA epimerase / enoyl-CoA isomerase: fadB (HR38_06440).
  3-Oxopimeloyl-CoA => Glutaryl-CoA. 3-Oxopimeloyl-CoA + CoA <=> Glutaryl-CoA + Acetyl-CoA (R05586, EC 2.3.1.16). Catalysed by acetyl-CoA acyltransferase: fadA.
  Crotonoyl-CoA => (S)-3-Hydroxybutanoyl-CoA. (S)-3-Hydroxybutanoyl-CoA <=> Crotonoyl-CoA + H2O (R03026, EC 4.2.1.17). Catalysed by enoyl-CoA hydratase: HR38_17775; 3-hydroxyacyl-CoA dehydrogenase / enoyl-CoA hydratase / 3-hydroxybutyryl-CoA epimerase: fadJ; 3-hydroxyacyl-CoA dehydrogenase / enoyl-CoA hydratase / 3-hydroxybutyryl-CoA epimerase / enoyl-CoA isomerase: fadB.
  (S)-3-Hydroxybutanoyl-CoA => Acetoacetyl-CoA. (S)-3-Hydroxybutanoyl-CoA + NADP+ <=> Acetoacetyl-CoA + NADPH + H+ (R01976, EC 1.1.1.157). Catalysed by 3-hydroxybutyryl-CoA dehydrogenase: HR38_17785.
  Acetoacetyl-CoA => Acetyl-CoA. 2 Acetyl-CoA <=> CoA + Acetoacetyl-CoA (R00238, EC 2.3.1.16, 2.3.1.9). Catalysed by acetyl-CoA C-acetyltransferase: HR38_00255, HR38_00485; acetyl-CoA acyltransferase: fadA.
  Glutaconyl-1-CoA => Crotonoyl-CoA. Glutaconyl-1-CoA <=> Crotonoyl-CoA + CO2 (R03028, EC 1.3.8.6, 7.2.4.5). Catalysed by carboxybiotin decarboxylase: HR38_02500, HR38_09335.
  3-Hydroxybenzoate => 2,5-Dihydroxybenzoate. 3-Hydroxybenzoate + Oxygen + NADH + H+ <=> 2,5-Dihydroxybenzoate + NAD+ + H2O (R02589, EC 1.14.13.24). Catalysed by 3-hydroxybenzoate 6-monooxygenase: HR38_23810.
